One subsystem of 2014_05_09_dde_model (marichards/methanococcus), a genome-scale metabolic model of an organism or community that the file does not name: 4 reactions and 4 genes.
The model file names no subsystems; reactions are grouped by the subsystem or pathway that their identifiers have in BiGG, VMH, KEGG or MetaCyc, so a group may be only a fragment of its pathway.

reaction | equation | compartment | EC | gene rule | PMID
6-Carboxyhyxanoate:CoA ligase (AMP-forming) | H + CoA + ATP + Pimelate → PPi + AMP + Pimeloyl-CoA | cytosol | 6.2.1.14 | mmp1575 | -
6-Carboxyhexanoyl-CoA:L-alanine C-carboxyhexanoyltransferase | H + L-Alanine + Pimeloyl-CoA → CO2 + CoA + 8-Amino-7-oxononanoate | cytosol | 2.3.1.47 | mmp1574 | -
S-Adenosyl-L-methionine:8-amino-7-oxononanoate aminotransferase | S-Adenosyl-L-methionine + 8-Amino-7-oxononanoate ⇌ 7-8-Diaminononanoate + S-Adenosyl-4-methylthio-2-oxobutanoate | cytosol | 2.6.1.62 | mmp0865 | -
7,8-Diaminononanoate:carbon-dioxide cyclo-ligase | CO2 + ATP + 7-8-Diaminononanoate → 3 H + Phosphate + ADP + Dethiobiotin | cytosol | 6.3.3.3 | mmp1573 | -

Genes: mmp1575, mmp1574, mmp1573, mmp0865

Subsystem: Biotin metabolism